One subsystem of AGORA2 Escherichia coli KTE67, a genome-scale metabolic model of Escherichia coli KTE67, version 2.01: 20 reactions and 39 genes.

reaction | equation | compartment | EC | gene rule | PMID
2-Hydroxy-3-oxoadipate glyoxylate-lyase (carboxylating) | 2-Hydroxy-3-oxoadipate + CO2 <-> 2-Oxoglutarate + glyoxylate + H+ | cytosol | - | A1U7_RS07405 | -
glyoxalate carboligase | 2 glyoxylate + H+ -> 2-Hydroxy-3-oxopropanoate + CO2 | cytosol | 4.1.1.47 | A1U7_RS16005 or WP_001304821.1 | -
hydroxypyruvate isomerase | 3-hydroxypyruvate <-> 2-Hydroxy-3-oxopropanoate | cytosol | 5.3.1.22 | WP_000943566.1 or A1U7_RS16000 or A1U7_RS05220 | -
tartronate semialdehyde reductase irreversible | 2-Hydroxy-3-oxopropanoate + H+ + NADH -> D-glycerate + NAD+ | cytosol | - | (A1U7_RS15995 or A1U7_RS02390 or WP_001303675.1 or WP_000765831.1) or (WP_001303675.1 or A1U7_RS02390 or A1U7_RS15995 or WP_000765831.1) | -
Glycerate Kinase | ATP + D-glycerate -> D-Glycerate 2-phosphate + ADP + H+ | cytosol | 2.7.1.165, 2.7.1.31 | A1U7_RS10750 or A1U7_RS06505 or WP_001443142.1 | -
tartronate semialdehyde reductase, NADP | 2-Hydroxy-3-oxopropanoate + H+ + NADPH <-> D-glycerate + NADP+ | cytosol | 1.1.1.60 | (A1U7_RS02390 or WP_001303675.1 or A1U7_RS15995 or WP_000765831.1) or (A1U7_RS15995 or A1U7_RS02390 or WP_001303675.1 or WP_000765831.1) | -
Glyoxylate Oxidase | glyoxylate + H2O + NAD+ -> 2 H+ + NADH + oxalate(2-) | cytosol | - | WP_000115964.1 or WP_000183973.1 or WP_000153502.1 | -
Glyoxylate synthase, reversible | CoA + H+ + L-malate <-> Acetyl-CoA + glyoxylate + H2O | cytosol | 2.3.3.9 | 1182674.3.4146_45.peg or 1182674.3.445_44.peg | -
Formate Dehydrogenase | Formate + NAD+ -> CO2 + NADH | cytosol | 1.2.1.2 | A1U7_RS11380 or (A1U7_RS11390 or A1U7_RS11395) or A1U7_RS11385 or A1U7_RS11290 or (A1U7_RS21060 or A1U7_RS21055) or A1U7_RS21070 or A1U7_RS21065 or A1U7_RS21050 | -
Glycolaldehyde dehydrogenase | glycolaldehyde + H2O + NAD+ <-> glycolate + 2 H+ + NADH | cytosol | 1.2.1.21 | A1U7_RS11630 | -
Glycolate oxidase | glycolate + O2 -> glyoxylate + Hydrogen peroxide | cytosol | 1.1.3.15 | A1U7_RS03170 and unknown gene | -
Glycolate oxidase | glycolate + Ubiquinone-8 -> glyoxylate + Ubiquinol-8 | cytosol | 1.1.3.15 | A1U7_RS03175 and A1U7_RS03170 and A1U7_RS03180 | -
Glycolate oxidase | glycolate + Menaquinone 8 -> glyoxylate + Menaquinol 8 | cytosol | 1.1.3.15 | A1U7_RS03175 and A1U7_RS03180 and A1U7_RS03170 | -
Glycolate oxidase | 2-Demethylmenaquinone 8 + glycolate -> 2-Demethylmenaquinol 8 + glyoxylate | cytosol | 1.1.3.15 | A1U7_RS03175 and A1U7_RS03170 and A1U7_RS03180 | -
lacaldehyde reductase (S-propane-1,2-diol forming) | H+ + (S)-lactaldehyde + NADH <-> (S)-propane-1,2-diol + NAD+ | cytosol | 1.1.1.77 | (WP_001350150.1 or A1U7_RS04945) or (WP_001350150.1 or A1U7_RS04945) | -
Phosphoglycolate Phosphatase | 2-phosphonatoglycolate(3-) + H2O -> glycolate + phosphate | cytosol | 3.1.3.18 | A1U7_RS01165 or WP_001031712.1 | -
(R,R)-tartrate carboxy-lyase (D-glycerate-forming), irreversible | H+ + L-tartrate -> CO2 + D-glycerate | cytosol | - | A1U7_RS0123740 and A1U7_RS0123740 | -
L(+)-tartrate dehydratase | L-tartrate -> H2O + Oxaloacetate | cytosol | 4.2.1.32 | A1U7_RS02660 or A1U7_RS02665 | -
tartrate dehydrogenase | NAD+ + L-tartrate <-> H+ + NADH + Oxaloglycolate | cytosol | 1.1.1.93 | (A1U7_RS0123740 and A1U7_RS0123740) or A1U7_RS0123740 | -
meso-Tartaric acid:NAD+ oxidoreductase | NAD+ + meso-Tartrate <-> H+ + NADH + Oxaloglycolate | cytosol | 1.1.1.93 | (A1U7_RS0123740 and A1U7_RS0123740) or A1U7_RS0123740 | -

Subsystem: Glyoxylate and dicarboxylate metabolism